Lysine biosynthesis in Bacteroides finegoldii DSM 17565
Subsystem of . (ModelSEED/MicrobiomeNotebooks), a genome-scale metabolic model of Bacteroides finegoldii DSM 17565. It holds 13 reactions and 9 genes.
The model file names no subsystems; reactions are grouped by the subsystem or pathway that their identifiers have in BiGG, VMH, KEGG or MetaCyc, so a group may be only a fragment of its pathway.

reaction | equation | compartment | EC | gene rule | PMID
LL-2,6-Diaminoheptanedioate 2-epimerase | LL-2,6-Diaminopimelate ⇌ meso-2,6-Diaminopimelate | cytosol | 5.1.1.7 | DLBDDB_11885 | -
UDP-N-acetylmuramoyl-L-alanyl-D-glutamate:(L)-meso-2,6-diaminoheptanedioate gamma-ligase (ADP-forming) | ATP + meso-2,6-Diaminopimelate + UDP-N-acetylmuramoyl-L-alanyl-D-glutamate → ADP + Phosphate + H+ + UDP-N-acetylmuramoyl-L-alanyl-D-gamma-glutamyl-meso-2-6-diaminopimelate | cytosol | 6.3.2.13 | DLBDDB_02125 | -
UDP-N-acetylmuramoyl-L-alanyl-D-glutamyl-meso-2,6-diaminoheptanedioate:D-alanyl-D-alanine ligase(ADP-forming) | ATP + Ala-Ala + UDP-N-acetylmuramoyl-L-alanyl-D-gamma-glutamyl-meso-2-6-diaminopimelate → ADP + Phosphate + H+ + UDP-N-acetylmuramoyl-L-alanyl-D-glutamyl-6-carboxy-L-lysyl-D-alanyl- D-alanine | cytosol | 6.3.2.10, 6.3.2.15 | DLBDDB_01500 or DLBDDB_07565 | -
meso-2,6-diaminoheptanedioate:NADP+ oxidoreductase (deaminating) | H2O + NADP + meso-2,6-Diaminopimelate ⇌ NADPH + NH3 + H+ + L-2-Amino-6-oxopimelate | cytosol | 1.4.1.16 | DLBDDB_20180 | -
rxn03012 | L-2-Amino-6-oxopimelate → H2O + H+ + tetrahydrodipicolinate | cytosol | 3.5.99.- | - | -
2,3,4,5-Tetrahydrodipicolinate:NADP+ oxidoreductase | NADP + tetrahydrodipicolinate ⇌ NADPH + H+ + Dihydrodipicolinate | cytosol | 1.3.1.26 | DLBDDB_02745 | -
2,3,4,5-tetrahydrodipicolinate:NADP+ 4-oxidoreductase | H2O + NADP + tetrahydrodipicolinate ⇌ NADPH + H+ + (2S,4S)-4-Hydroxy-2,3,4,5-tetrahydrodipicolinate | cytosol | - | DLBDDB_02745 | -
2,3,4,5-tetrahydrodipicolinate:NAD+ 4-oxidoreductase | H2O + NAD + tetrahydrodipicolinate ⇌ NADH + H+ + (2S,4S)-4-Hydroxy-2,3,4,5-tetrahydrodipicolinate | cytosol | 1.17.1.8 | DLBDDB_02745 | -
meso-2,6-diaminoheptanedioate carboxy-lyase (L-lysine-forming) | H+ + meso-2,6-Diaminopimelate → CO2 + L-Lysine | cytosol | 4.1.1.20 | DLBDDB_11190 | -
N6-(L-1,3-Dicarboxypropyl)-L-lysine:NAD+ oxidoreductase (L-lysine-forming) | NADH + 2-Oxoglutarate + L-Lysine + H+ → H2O + NAD + Saccharopine | cytosol | 1.5.1.7 | - | -
LL-2,6-diaminoheptanedioate:2-oxoglutarate aminotransferase | 2-Oxoglutarate + LL-2,6-Diaminopimelate → H2O + L-Glutamate + H+ + tetrahydrodipicolinate | cytosol | 2.6.1.83 | DLBDDB_11880 | -
L-aspartate-4-semialdehyde hydro-lyase [adding pyruvate and cyclizing; (2S,4S)-4-hydroxy-2,3,4,5-tetrahydrodipicolinate-forming] | Pyruvate + L-Aspartate4-semialdehyde → H2O + H+ + (2S,4S)-4-Hydroxy-2,3,4,5-tetrahydrodipicolinate | cytosol | 4.3.3.7 | DLBDDB_13845 | -
L-2-Aminoadipate:2-oxoglutarate aminotransferase | L-2-Aminoadipate + 2-Oxoglutarate → 2-Oxoadipate + L-Glutamate | cytosol | 2.6.1.39 | - | -

Genes: DLBDDB_11885, DLBDDB_02125, DLBDDB_20180, DLBDDB_11190, DLBDDB_11880, DLBDDB_01500, DLBDDB_07565, DLBDDB_02745, DLBDDB_13845